One subsystem of AGORA2 Streptococcus mutans TCI 228, a genome-scale metabolic model of Streptococcus mutans TCI 228, version 2.01: 12 reactions and 15 genes.

1. D-Arabinonate hydro-lyase
   D-Arabinonate <-> 2-Dehydro-3-deoxy-D-xylonate + H2O  (cytosol)
   Genes: WP_002268138.1 or WP_002262804.1

2. L-arabinitol:NADP oxidoreductase, EC 1.1.1.21
   L-arabinitol + NADP+ <-> L-arabinose + H+ + NADPH  (cytosol)
   Genes: KAG_RS0103655

3. L-arabinose isomerase, EC 5.3.1.4
   L-arabinose <-> L-Ribulose  (cytosol)
   Genes: KAG_RS0108000 or WP_002271014.1

4. D ribose aldose ketose isomerase
   D-ribose <-> D-ribulose  (cytosol)
   Genes: KAG_RS0102335

5. GDP-L-galactose phosphorylase
   phosphate + GDP-L-galactose <-> D-galactopyranose 1-phosphate + GDP + H+  (cytosol)
   Genes: WP_019318780.1

6. D-Galactono-1,4-lactone hydroxyacylhydrolase
   gamma-D-Galactonolactone + H2O <-> D-Galactonate + H+  (cytosol)
   Genes: WP_002267295.1

7. ATP:D-galacturonate 1-phosphotransferase
   ATP + D-Galacturonate <-> ADP + D-Galacturonate 1-phosphate  (cytosol)
   Genes: WP_002264340.1

8. glucuronate isomerase (D-glucuronate), EC 5.3.1.12
   D-glucuronate <-> D-Fructuronate  (cytosol)
   Genes: WP_002268276.1

9. glucuronate isomerase (D-galacturonate), EC 5.3.1.12
   D-Galacturonate <-> D-Tagaturonate  (cytosol)
   Genes: WP_002268276.1

10. L-ribulose-5-phosphate 3-epimerase, EC 5.1.3.22, 5.-.-.-
   L-Ribulose 5-phosphate <-> L-Xylulose 5-phosphate  (cytosol)
   Genes: KAG_RS0107730

11. L-ribulose-phosphate 4-epimerase, EC 5.1.3.4
   L-Ribulose 5-phosphate <-> D-xylulose 5-phosphate(2-)  (cytosol)
   Genes: WP_002262722.1 or KAG_RS0101130

12. xylose isomerase, EC 5.3.1.5
   aldehydo-D-xylose <-> D-xylulose  (cytosol)
   Genes: KAG_RS0101270 or WP_002292143.1

Subsystem: Pentose and glucuronate interconversions